One subsystem of SRR9219833.asm1 (Gibbons-Lab/2021_microbiome_course_data), a genome-scale metabolic model of an organism or community that the file does not name: 4 reactions and 6 genes.
The model file names no subsystems; reactions are grouped by the subsystem or pathway that their identifiers have in BiGG, VMH, KEGG or MetaCyc, so a group may be only a fragment of its pathway.

reaction | equation | compartment | EC | gene rule | PMID
Methylglyoxal synthase | Dihydroxyacetone phosphate => Methylglyoxal + Phosphate | cytosol | 4.2.3.3 | k141_39_405 (can also be spontaneous) | -
Aldose reductase (methylglyoxal) | H+ + Methylglyoxal + Nicotinamide adenine dinucleotide phosphate - reduced => Acetol cytosol + Nicotinamide adenine dinucleotide phosphate | cytosol | 1.1.1.- | k141_16_189 or k141_16_486 or k141_39_258 or k141_41_46 | -
D-Lactaldehyde:NAD+ 1-oxidoreductase | H+ + Methylglyoxal + Nicotinamide adenine dinucleotide - reduced => D-Lactaldehyde + Nicotinamide adenine dinucleotide | cytosol | 1.1.1.78, 1.1.1.79 | k141_41_46 | -
Lacaldehyde reductase (R-propane-1,2-diol forming) | H+ + D-Lactaldehyde + Nicotinamide adenine dinucleotide - reduced <=> (R)-Propane-1,2-diol + Nicotinamide adenine dinucleotide | cytosol | 1.1.1.77 | k141_39_445 or k141_41_46 | -

Subsystem: Methylglyoxal Metabolism